B_coprocola (behzadk/ParaGEM): Histidine metabolism
Organism: an organism or community that the file does not name
9 reactions and 8 genes.
The model file names no subsystems; reactions are grouped by the subsystem or pathway that their identifiers have in BiGG, VMH, KEGG or MetaCyc, so a group may be only a fragment of its pathway.

1. Imidazoleglycerol-phosphate dehydratase (IGPDH), EC 4.2.1.19
   D-erythro-1-(Imidazol-4-yl)glycerol 3-phosphate => H2O + 3-(Imidazol-4-yl)-2-oxopropyl phosphate  (cytosol)
   Genes: EDV01399_1

2. Histidinol-phosphate transaminase (HSTPT), EC 2.6.1.9
   L-Glutamate + 3-(Imidazol-4-yl)-2-oxopropyl phosphate => 2-Oxoglutarate + L-Histidinol phosphate  (cytosol)
   Genes: EDV01398_1

3. Histidinol-phosphatase (HISTP), EC 3.1.3.15
   H2O + L-Histidinol phosphate => L-Histidinol + Phosphate  (cytosol)
   Genes: EDV00900_1 or EDV01399_1

4. Histidinol dehydrogenase (HISTD), EC 1.1.1.23
   H2O + L-Histidinol + 2 Nicotinamide adenine dinucleotide => 3 H+ + L-Histidine + 2 Nicotinamide adenine dinucleotide - reduced  (cytosol)
   Genes: EDV01397_1

5. Phosphoribosylpyrophosphate synthetase (PRPPS), EC 2.7.6.1
   ATP + Alpha-D-Ribose 5-phosphate <=> AMP + H+ + 5-Phospho-alpha-D-ribose 1-diphosphate  (cytosol)
   Genes: EDV02387_1

6. ATP phosphoribosyltransferase (ATPPRT), EC 2.4.2.17
   ATP + 5-Phospho-alpha-D-ribose 1-diphosphate => Diphosphate + 1-(5-Phosphoribosyl)-ATP  (cytosol)
   Genes: EDV01396_1

7. Phosphoribosyl-ATP pyrophosphatase (PRATPP), EC 3.6.1.31
   H2O + 1-(5-Phosphoribosyl)-ATP => H+ + Diphosphate + 1-(5-Phosphoribosyl)-AMP  (cytosol)
   Genes: EDU99609_1

8. Phosphoribosyl-AMP cyclohydrolase (PRAMPC), EC 3.5.4.19
   H2O + 1-(5-Phosphoribosyl)-AMP => 1-(5-Phosphoribosyl)-5-[(5-phosphoribosylamino)methylideneamino]imidazole-4-carboxamide  (cytosol)
   Genes: EDU99609_1

9. 1-(5-phosphoribosyl)-5-[(5-phosphoribosylamino)methylideneamino)imidazole-4-carboxamide isomerase (PRMICI), EC 5.3.1.16
   1-(5-Phosphoribosyl)-5-[(5-phosphoribosylamino)methylideneamino]imidazole-4-carboxamide <=> 5-[(5-phospho-1-deoxyribulos-1-ylamino)methylideneamino]-1-(5-phosphoribosyl)imidazole-4-carboxamide  (cytosol)
   Genes: EDU99607_1